Biotin metabolism in Campylobacter jejuni subsp. doylei
Subsystem of 32021.6 (emmamglass/PATHGENN), a genome-scale metabolic model of Campylobacter jejuni subsp. doylei. It holds 7 reactions and 8 genes.
The model file names no subsystems; reactions are grouped by the subsystem or pathway that their identifiers have in BiGG, VMH, KEGG or MetaCyc, so a group may be only a fragment of its pathway.
The model names genes by KEGG entries, such as cjd:JJD26997_0106. These are probably homologs, not this organism's own genes.

- BIOT + ATP -> Biotinyl-5-AMP + PPi in the cytosol. Biotin:CoA ligase (AMP-forming) (EC 6.2.1.11, 6.3.4.10, 6.3.4.11), encoded by cjd:JJD26997_0106.
- Apo-[carboxylase] + Biotinyl-5-AMP <-> AMP + 2 H+ + Holo-[carboxylase] in the cytosol. Biotinyl-5'-AMP:apo-[carboxylase] ligase (AMP-forming) (EC 6.3.4.10, 6.3.4.11, 6.3.4.15), encoded by cjd:JJD26997_0106.
- O-[S-(6-methoxycarbonylhexanoyl)pantetheine-4'-phosphoryl]-L-serine(1-) residue + H2O <-> 7-Hydroxy-7-oxoheptanoyl-[acyl-carrier protein] + Methanol in the cytosol. Pimelyl-[Acyl-Carrier Protein] Methyl Ester Hydrolase (EC 3.1.1.85), encoded by cjd:JJD26997_1660.
- S-Adenosyl-L-methionine + Malonyl-CoA <-> Malonyl-CoA methyl ester + S-Adenosyl-homocysteine in the cytosol. S-Adenosyl-L-Methionine:Malonyl-Coa O-Methyltransferase (EC 2.1.1.197), encoded by wgl:WIGMOR_0304 or kpul:GXN76_01950 or cjd:JJD26997_1661.
- Pimeloyl-CoA + L-Alanine + H+ <-> 8-Amino-7-oxononanoate + CoA + CO2 in the cytosol. 6-Carboxyhexanoyl-Coa:L-Alanine C-Carboxyhexanoyltransferase (Decarboxylating) (EC 2.3.1.47), encoded by cjd:JJD26997_1659.
- 8-Amino-7-oxononanoate + S-Adenosyl-L-methionine <-> 7-8-Diaminononanoate + S-Adenosyl-4-methylthio-2-oxobutanoate in the cytosol. 7,8-diaminonanoate transaminase (EC 2.6.1.62), encoded by cjd:JJD26997_1657.
- ATP + CO2 + 7-8-Diaminononanoate -> Dethiobiotin + ADP + Phosphate + 3 H+ in the cytosol. 7,8-Diaminononanoate:carbon-dioxide cyclo-ligase (EC 6.3.3.3), encoded by cjd:JJD26997_1658.

Genes: cjd:JJD26997_1657, cjd:JJD26997_1658, cjd:JJD26997_0106, cjd:JJD26997_1660, wgl:WIGMOR_0304, kpul:GXN76_01950, cjd:JJD26997_1661, cjd:JJD26997_1659